The Consensus Genome-Scale Metabolic Model of Yeast (hongzhonglu/digital_cell_course): SLIME reaction (part 1 of 2)
Organism: Saccharomyces cerevisiae S288C
188 reactions.

- inositol-P-ceramide B' (C24) [Golgi] → 0.910264 inositol-P-ceramide backbone [Golgi] + 0.284483 C18:0 chain [cytoplasm] + 0.368644 C24:0 chain [cytoplasm]. inositol-P-ceramide B' (C24) [Golgi] SLIME rxn, no gene assigned. pseudo-reaction part of the SLIMEr formalism (PR #112); units in mg/gDWh
- 0.00808584 C16:0 chain + 0.0237302 C16:1 chain + 0.00226632 C18:0 chain + 0.00870664 C18:1 chain → lipid chain in the cytoplasm. lipid chain pseudoreaction, no gene assigned. pseudo-reaction part of the SLIMEr formalism (PR #112); units in mg/gDWh
- inositol-P-ceramide B' (C26) [Golgi] → 0.938317 inositol-P-ceramide backbone [Golgi] + 0.284483 C18:0 chain [cytoplasm] + 0.396698 C26:0 chain [cytoplasm]. inositol-P-ceramide B' (C26) [Golgi] SLIME rxn, no gene assigned. pseudo-reaction part of the SLIMEr formalism (PR #112); units in mg/gDWh
- inositol-P-ceramide C (C24) [Golgi] → 0.926263 inositol-P-ceramide backbone [Golgi] + 0.284483 C18:0 chain [cytoplasm] + 0.368644 C24:0 chain [cytoplasm]. inositol-P-ceramide C (C24) [Golgi] SLIME rxn, no gene assigned. pseudo-reaction part of the SLIMEr formalism (PR #112); units in mg/gDWh
- inositol-P-ceramide C (C26) [Golgi] → 0.954317 inositol-P-ceramide backbone [Golgi] + 0.284483 C18:0 chain [cytoplasm] + 0.396698 C26:0 chain [cytoplasm]. inositol-P-ceramide C (C26) [Golgi] SLIME rxn, no gene assigned. pseudo-reaction part of the SLIMEr formalism (PR #112); units in mg/gDWh
- inositol-P-ceramide A (C24) [Golgi] → 0.894264 inositol-P-ceramide backbone [Golgi] + 0.284483 C18:0 chain [cytoplasm] + 0.368644 C24:0 chain [cytoplasm]. inositol-P-ceramide A (C24) [Golgi] SLIME rxn, no gene assigned. pseudo-reaction part of the SLIMEr formalism (PR #112); units in mg/gDWh
- inositol-P-ceramide A (C26) [Golgi] → 0.922318 inositol-P-ceramide backbone [Golgi] + 0.284483 C18:0 chain [cytoplasm] + 0.396698 C26:0 chain [cytoplasm]. inositol-P-ceramide A (C26) [Golgi] SLIME rxn, no gene assigned. pseudo-reaction part of the SLIMEr formalism (PR #112); units in mg/gDWh
- inositol-P-ceramide B (C24) [Golgi] → 0.910264 inositol-P-ceramide backbone [Golgi] + 0.284483 C18:0 chain [cytoplasm] + 0.368644 C24:0 chain [cytoplasm]. inositol-P-ceramide B (C24) [Golgi] SLIME rxn, no gene assigned. pseudo-reaction part of the SLIMEr formalism (PR #112); units in mg/gDWh
- inositol-P-ceramide B (C26) [Golgi] → 0.938317 inositol-P-ceramide backbone [Golgi] + 0.284483 C18:0 chain [cytoplasm] + 0.396698 C26:0 chain [cytoplasm]. inositol-P-ceramide B (C26) [Golgi] SLIME rxn, no gene assigned. pseudo-reaction part of the SLIMEr formalism (PR #112); units in mg/gDWh
- inositol-P-ceramide D (C24) [Golgi] → 0.942262 inositol-P-ceramide backbone [Golgi] + 0.284483 C18:0 chain [cytoplasm] + 0.368644 C24:0 chain [cytoplasm]. inositol-P-ceramide D (C24) [Golgi] SLIME rxn, no gene assigned. pseudo-reaction part of the SLIMEr formalism (PR #112); units in mg/gDWh
- inositol-P-ceramide D (C26) [Golgi] → 0.970316 inositol-P-ceramide backbone [Golgi] + 0.284483 C18:0 chain [cytoplasm] + 0.396698 C26:0 chain [cytoplasm]. inositol-P-ceramide D (C26) [Golgi] SLIME rxn, no gene assigned. pseudo-reaction part of the SLIMEr formalism (PR #112); units in mg/gDWh
- inositol phosphomannosylinositol phosphoceramide A (C24) [Golgi] → 1.29853 inositol phosphomannosylinositol phosphoceramide backbone [Golgi] + 0.284483 C18:0 chain [cytoplasm] + 0.368644 C24:0 chain [cytoplasm]. inositol phosphomannosylinositol phosphoceramide A (C24) [Golgi] SLIME rxn, no gene assigned. pseudo-reaction part of the SLIMEr formalism (PR #112); units in mg/gDWh
- inositol phosphomannosylinositol phosphoceramide A (C26) [Golgi] → 1.32658 inositol phosphomannosylinositol phosphoceramide backbone [Golgi] + 0.284483 C18:0 chain [cytoplasm] + 0.396698 C26:0 chain [cytoplasm]. inositol phosphomannosylinositol phosphoceramide A (C26) [Golgi] SLIME rxn, no gene assigned. pseudo-reaction part of the SLIMEr formalism (PR #112); units in mg/gDWh
- inositol phosphomannosylinositol phosphoceramide B' (C24) [Golgi] → 1.31453 inositol phosphomannosylinositol phosphoceramide backbone [Golgi] + 0.284483 C18:0 chain [cytoplasm] + 0.368644 C24:0 chain [cytoplasm]. inositol phosphomannosylinositol phosphoceramide B' (C24) [Golgi] SLIME rxn, no gene assigned. pseudo-reaction part of the SLIMEr formalism (PR #112); units in mg/gDWh
- inositol phosphomannosylinositol phosphoceramide B' (C26) [Golgi] → 1.34258 inositol phosphomannosylinositol phosphoceramide backbone [Golgi] + 0.284483 C18:0 chain [cytoplasm] + 0.396698 C26:0 chain [cytoplasm]. inositol phosphomannosylinositol phosphoceramide B' (C26) [Golgi] SLIME rxn, no gene assigned. pseudo-reaction part of the SLIMEr formalism (PR #112); units in mg/gDWh
- inositol phosphomannosylinositol phosphoceramide B (C24) [Golgi] → 1.31453 inositol phosphomannosylinositol phosphoceramide backbone [Golgi] + 0.284483 C18:0 chain [cytoplasm] + 0.368644 C24:0 chain [cytoplasm]. inositol phosphomannosylinositol phosphoceramide B (C24) [Golgi] SLIME rxn, no gene assigned. pseudo-reaction part of the SLIMEr formalism (PR #112); units in mg/gDWh
- inositol phosphomannosylinositol phosphoceramide B (C26) [Golgi] → 1.34258 inositol phosphomannosylinositol phosphoceramide backbone [Golgi] + 0.284483 C18:0 chain [cytoplasm] + 0.396698 C26:0 chain [cytoplasm]. inositol phosphomannosylinositol phosphoceramide B (C26) [Golgi] SLIME rxn, no gene assigned. pseudo-reaction part of the SLIMEr formalism (PR #112); units in mg/gDWh
- inositol phosphomannosylinositol phosphoceramide C (C24) [Golgi] → 1.33053 inositol phosphomannosylinositol phosphoceramide backbone [Golgi] + 0.284483 C18:0 chain [cytoplasm] + 0.368644 C24:0 chain [cytoplasm]. inositol phosphomannosylinositol phosphoceramide C (C24) [Golgi] SLIME rxn, no gene assigned. pseudo-reaction part of the SLIMEr formalism (PR #112); units in mg/gDWh
- inositol phosphomannosylinositol phosphoceramide C (C26) [Golgi] → 1.35858 inositol phosphomannosylinositol phosphoceramide backbone [Golgi] + 0.284483 C18:0 chain [cytoplasm] + 0.396698 C26:0 chain [cytoplasm]. inositol phosphomannosylinositol phosphoceramide C (C26) [Golgi] SLIME rxn, no gene assigned. pseudo-reaction part of the SLIMEr formalism (PR #112); units in mg/gDWh
- inositol phosphomannosylinositol phosphoceramide D (C24) [Golgi] → 1.34653 inositol phosphomannosylinositol phosphoceramide backbone [Golgi] + 0.284483 C18:0 chain [cytoplasm] + 0.368644 C24:0 chain [cytoplasm]. inositol phosphomannosylinositol phosphoceramide D (C24) [Golgi] SLIME rxn, no gene assigned. pseudo-reaction part of the SLIMEr formalism (PR #112); units in mg/gDWh
- inositol phosphomannosylinositol phosphoceramide D (C26) [Golgi] → 1.37458 inositol phosphomannosylinositol phosphoceramide backbone [Golgi] + 0.284483 C18:0 chain [cytoplasm] + 0.396698 C26:0 chain [cytoplasm]. inositol phosphomannosylinositol phosphoceramide D (C26) [Golgi] SLIME rxn, no gene assigned. pseudo-reaction part of the SLIMEr formalism (PR #112); units in mg/gDWh
- mannosylinositol phosphorylceramide B' (C24) [Golgi] → 1.07241 mannosylinositol phosphorylceramide backbone [Golgi] + 0.284483 C18:0 chain [cytoplasm] + 0.368644 C24:0 chain [cytoplasm]. mannosylinositol phosphorylceramide B' (C24) [Golgi] SLIME rxn, no gene assigned. pseudo-reaction part of the SLIMEr formalism (PR #112); units in mg/gDWh
- mannosylinositol phosphorylceramide B' (C26) [Golgi] → 1.10046 mannosylinositol phosphorylceramide backbone [Golgi] + 0.284483 C18:0 chain [cytoplasm] + 0.396698 C26:0 chain [cytoplasm]. mannosylinositol phosphorylceramide B' (C26) [Golgi] SLIME rxn, no gene assigned. pseudo-reaction part of the SLIMEr formalism (PR #112); units in mg/gDWh
- mannosylinositol phosphorylceramide C (C24) [Golgi] → 1.08841 mannosylinositol phosphorylceramide backbone [Golgi] + 0.284483 C18:0 chain [cytoplasm] + 0.368644 C24:0 chain [cytoplasm]. mannosylinositol phosphorylceramide C (C24) [Golgi] SLIME rxn, no gene assigned. pseudo-reaction part of the SLIMEr formalism (PR #112); units in mg/gDWh
- mannosylinositol phosphorylceramide C (C26) [Golgi] → 1.11646 mannosylinositol phosphorylceramide backbone [Golgi] + 0.284483 C18:0 chain [cytoplasm] + 0.396698 C26:0 chain [cytoplasm]. mannosylinositol phosphorylceramide C (C26) [Golgi] SLIME rxn, no gene assigned. pseudo-reaction part of the SLIMEr formalism (PR #112); units in mg/gDWh
- mannosylinositol phosphorylceramide A (C24) [Golgi] → 1.05641 mannosylinositol phosphorylceramide backbone [Golgi] + 0.284483 C18:0 chain [cytoplasm] + 0.368644 C24:0 chain [cytoplasm]. mannosylinositol phosphorylceramide A (C24) [Golgi] SLIME rxn, no gene assigned. pseudo-reaction part of the SLIMEr formalism (PR #112); units in mg/gDWh
- mannosylinositol phosphorylceramide A (C26) [Golgi] → 1.08446 mannosylinositol phosphorylceramide backbone [Golgi] + 0.284483 C18:0 chain [cytoplasm] + 0.396698 C26:0 chain [cytoplasm]. mannosylinositol phosphorylceramide A (C26) [Golgi] SLIME rxn, no gene assigned. pseudo-reaction part of the SLIMEr formalism (PR #112); units in mg/gDWh
- mannosylinositol phosphorylceramide B (C24) [Golgi] → 1.07241 mannosylinositol phosphorylceramide backbone [Golgi] + 0.284483 C18:0 chain [cytoplasm] + 0.368644 C24:0 chain [cytoplasm]. mannosylinositol phosphorylceramide B (C24) [Golgi] SLIME rxn, no gene assigned. pseudo-reaction part of the SLIMEr formalism (PR #112); units in mg/gDWh
- mannosylinositol phosphorylceramide B (C26) [Golgi] → 1.10046 mannosylinositol phosphorylceramide backbone [Golgi] + 0.284483 C18:0 chain [cytoplasm] + 0.396698 C26:0 chain [cytoplasm]. mannosylinositol phosphorylceramide B (C26) [Golgi] SLIME rxn, no gene assigned. pseudo-reaction part of the SLIMEr formalism (PR #112); units in mg/gDWh
- mannosylinositol phosphorylceramide D (C24) [Golgi] → 1.1044 mannosylinositol phosphorylceramide backbone [Golgi] + 0.284483 C18:0 chain [cytoplasm] + 0.368644 C24:0 chain [cytoplasm]. mannosylinositol phosphorylceramide D (C24) [Golgi] SLIME rxn, no gene assigned. pseudo-reaction part of the SLIMEr formalism (PR #112); units in mg/gDWh
- mannosylinositol phosphorylceramide D (C26) [Golgi] → 1.13246 mannosylinositol phosphorylceramide backbone [Golgi] + 0.284483 C18:0 chain [cytoplasm] + 0.396698 C26:0 chain [cytoplasm]. mannosylinositol phosphorylceramide D (C26) [Golgi] SLIME rxn, no gene assigned. pseudo-reaction part of the SLIMEr formalism (PR #112); units in mg/gDWh
- 1-phosphatidyl-1D-myo-inositol (1-16:0, 2-16:1) → 0.809028 1-phosphatidyl-1D-myo-inositol backbone + 0.256429 C16:0 chain + 0.254413 C16:1 chain in the cytoplasm. 1-phosphatidyl-1D-myo-inositol (1-16:0, 2-16:1) [cytoplasm] SLIME rxn, no gene assigned. pseudo-reaction part of the SLIMEr formalism (PR #112); units in mg/gDWh
- 0.0069103 1-phosphatidyl-1D-myo-inositol backbone + 0.0265829 ergosterol + 0.0068058 ergosterol ester backbone + 0.0014801 fatty acid backbone + 0.0059508 phosphatidyl-L-serine backbone + 0.025783 phosphatidylcholine backbone + 0.0069293 phosphatidylethanolamine backbone + 0.0068571 triglyceride backbone → lipid backbone in the cytoplasm. lipid backbone pseudoreaction, no gene assigned. pseudo-reaction part of the SLIMEr formalism (PR #112); units in mg/gDWh
- 1-phosphatidyl-1D-myo-inositol (1-16:1, 2-16:1) → 0.807012 1-phosphatidyl-1D-myo-inositol backbone + 0.508826 C16:1 chain in the cytoplasm. 1-phosphatidyl-1D-myo-inositol (1-16:1, 2-16:1) [cytoplasm] SLIME rxn, no gene assigned. pseudo-reaction part of the SLIMEr formalism (PR #112); units in mg/gDWh
- 1-phosphatidyl-1D-myo-inositol (1-18:0, 2-16:1) → 0.837082 1-phosphatidyl-1D-myo-inositol backbone + 0.254413 C16:1 chain + 0.284483 C18:0 chain in the cytoplasm. 1-phosphatidyl-1D-myo-inositol (1-18:0, 2-16:1) [cytoplasm] SLIME rxn, no gene assigned. pseudo-reaction part of the SLIMEr formalism (PR #112); units in mg/gDWh
- 1-phosphatidyl-1D-myo-inositol (1-18:1, 2-16:1) → 0.835066 1-phosphatidyl-1D-myo-inositol backbone + 0.254413 C16:1 chain + 0.282467 C18:1 chain in the cytoplasm. 1-phosphatidyl-1D-myo-inositol (1-18:1, 2-16:1) [cytoplasm] SLIME rxn, no gene assigned. pseudo-reaction part of the SLIMEr formalism (PR #112); units in mg/gDWh
- 1-phosphatidyl-1D-myo-inositol (1-16:0, 2-18:1) → 0.837082 1-phosphatidyl-1D-myo-inositol backbone + 0.256429 C16:0 chain + 0.282467 C18:1 chain in the cytoplasm. 1-phosphatidyl-1D-myo-inositol (1-16:0, 2-18:1) [cytoplasm] SLIME rxn, no gene assigned. pseudo-reaction part of the SLIMEr formalism (PR #112); units in mg/gDWh
- 1-phosphatidyl-1D-myo-inositol (1-16:1, 2-18:1) → 0.835066 1-phosphatidyl-1D-myo-inositol backbone + 0.254413 C16:1 chain + 0.282467 C18:1 chain in the cytoplasm. 1-phosphatidyl-1D-myo-inositol (1-16:1, 2-18:1) [cytoplasm] SLIME rxn, no gene assigned. pseudo-reaction part of the SLIMEr formalism (PR #112); units in mg/gDWh
- 1-phosphatidyl-1D-myo-inositol (1-18:0, 2-18:1) → 0.865136 1-phosphatidyl-1D-myo-inositol backbone + 0.284483 C18:0 chain + 0.282467 C18:1 chain in the cytoplasm. 1-phosphatidyl-1D-myo-inositol (1-18:0, 2-18:1) [cytoplasm] SLIME rxn, no gene assigned. pseudo-reaction part of the SLIMEr formalism (PR #112); units in mg/gDWh
- 1-phosphatidyl-1D-myo-inositol (1-18:1, 2-18:1) → 0.86312 1-phosphatidyl-1D-myo-inositol backbone + 0.564934 C18:1 chain in the cytoplasm. 1-phosphatidyl-1D-myo-inositol (1-18:1, 2-18:1) [cytoplasm] SLIME rxn, no gene assigned. pseudo-reaction part of the SLIMEr formalism (PR #112); units in mg/gDWh
- ergosteryl palmitoleate [endoplasmic reticulum membrane] → 0.633054 ergosterol ester backbone [endoplasmic reticulum membrane] + 0.254413 C16:1 chain [cytoplasm]. ergosteryl palmitoleate [endoplasmic reticulum membrane] SLIME rxn, no gene assigned. pseudo-reaction part of the SLIMEr formalism (PR #112); units in mg/gDWh
- ergosteryl oleate [endoplasmic reticulum membrane] → 0.661108 ergosterol ester backbone [endoplasmic reticulum membrane] + 0.282467 C18:1 chain [cytoplasm]. ergosteryl oleate [endoplasmic reticulum membrane] SLIME rxn, no gene assigned. pseudo-reaction part of the SLIMEr formalism (PR #112); units in mg/gDWh
- palmitate → 0.255421 fatty acid backbone + 0.256429 C16:0 chain in the cytoplasm. palmitate [cytoplasm] SLIME rxn, no gene assigned. pseudo-reaction part of the SLIMEr formalism (PR #112); units in mg/gDWh
- palmitoleate → 0.253405 fatty acid backbone + 0.254413 C16:1 chain in the cytoplasm. palmitoleate [cytoplasm] SLIME rxn, no gene assigned. pseudo-reaction part of the SLIMEr formalism (PR #112); units in mg/gDWh
- stearate → 0.283475 fatty acid backbone + 0.284483 C18:0 chain in the cytoplasm. stearate [cytoplasm] SLIME rxn, no gene assigned. pseudo-reaction part of the SLIMEr formalism (PR #112); units in mg/gDWh
- oleate → 0.281459 fatty acid backbone + 0.282467 C18:1 chain in the cytoplasm. oleate [cytoplasm] SLIME rxn, no gene assigned. pseudo-reaction part of the SLIMEr formalism (PR #112); units in mg/gDWh
- phosphatidyl-L-serine (1-16:0, 2-16:1) [endoplasmic reticulum membrane] → 0.733964 phosphatidyl-L-serine backbone [endoplasmic reticulum membrane] + 0.256429 C16:0 chain [cytoplasm] + 0.254413 C16:1 chain [cytoplasm]. phosphatidyl-L-serine (1-16:0, 2-16:1) [endoplasmic reticulum membrane] SLIME rxn, no gene assigned. pseudo-reaction part of the SLIMEr formalism (PR #112); units in mg/gDWh
- phosphatidyl-L-serine (1-16:1, 2-16:1) [endoplasmic reticulum membrane] → 0.731948 phosphatidyl-L-serine backbone [endoplasmic reticulum membrane] + 0.508826 C16:1 chain [cytoplasm]. phosphatidyl-L-serine (1-16:1, 2-16:1) [endoplasmic reticulum membrane] SLIME rxn, no gene assigned. pseudo-reaction part of the SLIMEr formalism (PR #112); units in mg/gDWh
- phosphatidyl-L-serine (1-18:0, 2-16:1) [endoplasmic reticulum membrane] → 0.762018 phosphatidyl-L-serine backbone [endoplasmic reticulum membrane] + 0.254413 C16:1 chain [cytoplasm] + 0.284483 C18:0 chain [cytoplasm]. phosphatidyl-L-serine (1-18:0, 2-16:1) [endoplasmic reticulum membrane] SLIME rxn, no gene assigned. pseudo-reaction part of the SLIMEr formalism (PR #112); units in mg/gDWh
- phosphatidyl-L-serine (1-18:1, 2-16:1) [endoplasmic reticulum membrane] → 0.760002 phosphatidyl-L-serine backbone [endoplasmic reticulum membrane] + 0.254413 C16:1 chain [cytoplasm] + 0.282467 C18:1 chain [cytoplasm]. phosphatidyl-L-serine (1-18:1, 2-16:1) [endoplasmic reticulum membrane] SLIME rxn, no gene assigned. pseudo-reaction part of the SLIMEr formalism (PR #112); units in mg/gDWh
- phosphatidyl-L-serine (1-16:0, 2-18:1) [endoplasmic reticulum membrane] → 0.762018 phosphatidyl-L-serine backbone [endoplasmic reticulum membrane] + 0.256429 C16:0 chain [cytoplasm] + 0.282467 C18:1 chain [cytoplasm]. phosphatidyl-L-serine (1-16:0, 2-18:1) [endoplasmic reticulum membrane] SLIME rxn, no gene assigned. pseudo-reaction part of the SLIMEr formalism (PR #112); units in mg/gDWh
- phosphatidyl-L-serine (1-16:1, 2-18:1) [endoplasmic reticulum membrane] → 0.760002 phosphatidyl-L-serine backbone [endoplasmic reticulum membrane] + 0.254413 C16:1 chain [cytoplasm] + 0.282467 C18:1 chain [cytoplasm]. phosphatidyl-L-serine (1-16:1, 2-18:1) [endoplasmic reticulum membrane] SLIME rxn, no gene assigned. pseudo-reaction part of the SLIMEr formalism (PR #112); units in mg/gDWh
- phosphatidyl-L-serine (1-18:0, 2-18:1) [endoplasmic reticulum membrane] → 0.790072 phosphatidyl-L-serine backbone [endoplasmic reticulum membrane] + 0.284483 C18:0 chain [cytoplasm] + 0.282467 C18:1 chain [cytoplasm]. phosphatidyl-L-serine (1-18:0, 2-18:1) [endoplasmic reticulum membrane] SLIME rxn, no gene assigned. pseudo-reaction part of the SLIMEr formalism (PR #112); units in mg/gDWh
- phosphatidyl-L-serine (1-18:1, 2-18:1) [endoplasmic reticulum membrane] → 0.788056 phosphatidyl-L-serine backbone [endoplasmic reticulum membrane] + 0.564934 C18:1 chain [cytoplasm]. phosphatidyl-L-serine (1-18:1, 2-18:1) [endoplasmic reticulum membrane] SLIME rxn, no gene assigned. pseudo-reaction part of the SLIMEr formalism (PR #112); units in mg/gDWh
- phosphatidylcholine (1-16:0, 2-16:1) [endoplasmic reticulum membrane] → 0.732035 phosphatidylcholine backbone [endoplasmic reticulum membrane] + 0.256429 C16:0 chain [cytoplasm] + 0.254413 C16:1 chain [cytoplasm]. phosphatidylcholine (1-16:0, 2-16:1) [endoplasmic reticulum membrane] SLIME rxn, no gene assigned. pseudo-reaction part of the SLIMEr formalism (PR #112); units in mg/gDWh
- phosphatidylcholine (1-16:1, 2-16:1) [endoplasmic reticulum membrane] → 0.730019 phosphatidylcholine backbone [endoplasmic reticulum membrane] + 0.508826 C16:1 chain [cytoplasm]. phosphatidylcholine (1-16:1, 2-16:1) [endoplasmic reticulum membrane] SLIME rxn, no gene assigned. pseudo-reaction part of the SLIMEr formalism (PR #112); units in mg/gDWh
- phosphatidylcholine (1-18:0, 2-16:1) [endoplasmic reticulum membrane] → 0.744089 phosphatidylcholine backbone [endoplasmic reticulum membrane] + 0.254413 C16:1 chain [cytoplasm] + 0.284483 C18:0 chain [cytoplasm]. phosphatidylcholine (1-18:0, 2-16:1) [endoplasmic reticulum membrane] SLIME rxn, no gene assigned. pseudo-reaction part of the SLIMEr formalism (PR #112); units in mg/gDWh
- phosphatidylcholine (1-18:1, 2-16:1) [endoplasmic reticulum membrane] → 0.742074 phosphatidylcholine backbone [endoplasmic reticulum membrane] + 0.254413 C16:1 chain [cytoplasm] + 0.282467 C18:1 chain [cytoplasm]. phosphatidylcholine (1-18:1, 2-16:1) [endoplasmic reticulum membrane] SLIME rxn, no gene assigned. pseudo-reaction part of the SLIMEr formalism (PR #112); units in mg/gDWh
- phosphatidylcholine (1-16:0, 2-18:1) [endoplasmic reticulum membrane] → 0.760089 phosphatidylcholine backbone [endoplasmic reticulum membrane] + 0.256429 C16:0 chain [cytoplasm] + 0.282467 C18:1 chain [cytoplasm]. phosphatidylcholine (1-16:0, 2-18:1) [endoplasmic reticulum membrane] SLIME rxn, no gene assigned. pseudo-reaction part of the SLIMEr formalism (PR #112); units in mg/gDWh
- phosphatidylcholine (1-16:1, 2-18:1) [endoplasmic reticulum membrane] → 0.758073 phosphatidylcholine backbone [endoplasmic reticulum membrane] + 0.254413 C16:1 chain [cytoplasm] + 0.282467 C18:1 chain [cytoplasm]. phosphatidylcholine (1-16:1, 2-18:1) [endoplasmic reticulum membrane] SLIME rxn, no gene assigned. pseudo-reaction part of the SLIMEr formalism (PR #112); units in mg/gDWh
- phosphatidylcholine (1-18:0, 2-18:1) [endoplasmic reticulum membrane] → 0.772143 phosphatidylcholine backbone [endoplasmic reticulum membrane] + 0.284483 C18:0 chain [cytoplasm] + 0.282467 C18:1 chain [cytoplasm]. phosphatidylcholine (1-18:0, 2-18:1) [endoplasmic reticulum membrane] SLIME rxn, no gene assigned. pseudo-reaction part of the SLIMEr formalism (PR #112); units in mg/gDWh
- phosphatidylcholine (1-18:1, 2-18:1) [endoplasmic reticulum membrane] → 0.770127 phosphatidylcholine backbone [endoplasmic reticulum membrane] + 0.564934 C18:1 chain [cytoplasm]. phosphatidylcholine (1-18:1, 2-18:1) [endoplasmic reticulum membrane] SLIME rxn, no gene assigned. pseudo-reaction part of the SLIMEr formalism (PR #112); units in mg/gDWh
- phosphatidylethanolamine (1-16:0, 2-16:1) [endoplasmic reticulum membrane] → 0.689954 phosphatidylethanolamine backbone [endoplasmic reticulum membrane] + 0.256429 C16:0 chain [cytoplasm] + 0.254413 C16:1 chain [cytoplasm]. phosphatidylethanolamine (1-16:0, 2-16:1) [endoplasmic reticulum membrane] SLIME rxn, no gene assigned. pseudo-reaction part of the SLIMEr formalism (PR #112); units in mg/gDWh
- phosphatidylethanolamine (1-16:1, 2-16:1) [endoplasmic reticulum membrane] → 0.687939 phosphatidylethanolamine backbone [endoplasmic reticulum membrane] + 0.508826 C16:1 chain [cytoplasm]. phosphatidylethanolamine (1-16:1, 2-16:1) [endoplasmic reticulum membrane] SLIME rxn, no gene assigned. pseudo-reaction part of the SLIMEr formalism (PR #112); units in mg/gDWh
- phosphatidylethanolamine (1-18:0, 2-16:1) [endoplasmic reticulum membrane] → 0.718008 phosphatidylethanolamine backbone [endoplasmic reticulum membrane] + 0.254413 C16:1 chain [cytoplasm] + 0.284483 C18:0 chain [cytoplasm]. phosphatidylethanolamine (1-18:0, 2-16:1) [endoplasmic reticulum membrane] SLIME rxn, no gene assigned. pseudo-reaction part of the SLIMEr formalism (PR #112); units in mg/gDWh
- phosphatidylethanolamine (1-18:1, 2-16:1) [endoplasmic reticulum membrane] → 0.715992 phosphatidylethanolamine backbone [endoplasmic reticulum membrane] + 0.254413 C16:1 chain [cytoplasm] + 0.282467 C18:1 chain [cytoplasm]. phosphatidylethanolamine (1-18:1, 2-16:1) [endoplasmic reticulum membrane] SLIME rxn, no gene assigned. pseudo-reaction part of the SLIMEr formalism (PR #112); units in mg/gDWh
- phosphatidylethanolamine (1-16:0, 2-18:1) [endoplasmic reticulum membrane] → 0.718008 phosphatidylethanolamine backbone [endoplasmic reticulum membrane] + 0.256429 C16:0 chain [cytoplasm] + 0.282467 C18:1 chain [cytoplasm]. phosphatidylethanolamine (1-16:0, 2-18:1) [endoplasmic reticulum membrane] SLIME rxn, no gene assigned. pseudo-reaction part of the SLIMEr formalism (PR #112); units in mg/gDWh
- phosphatidylethanolamine (1-16:1, 2-18:1) [endoplasmic reticulum membrane] → 0.715992 phosphatidylethanolamine backbone [endoplasmic reticulum membrane] + 0.254413 C16:1 chain [cytoplasm] + 0.282467 C18:1 chain [cytoplasm]. phosphatidylethanolamine (1-16:1, 2-18:1) [endoplasmic reticulum membrane] SLIME rxn, no gene assigned. pseudo-reaction part of the SLIMEr formalism (PR #112); units in mg/gDWh
- phosphatidylethanolamine (1-18:0, 2-18:1) [endoplasmic reticulum membrane] → 0.746062 phosphatidylethanolamine backbone [endoplasmic reticulum membrane] + 0.284483 C18:0 chain [cytoplasm] + 0.282467 C18:1 chain [cytoplasm]. phosphatidylethanolamine (1-18:0, 2-18:1) [endoplasmic reticulum membrane] SLIME rxn, no gene assigned. pseudo-reaction part of the SLIMEr formalism (PR #112); units in mg/gDWh
- phosphatidylethanolamine (1-18:1, 2-18:1) [endoplasmic reticulum membrane] → 0.744046 phosphatidylethanolamine backbone [endoplasmic reticulum membrane] + 0.564934 C18:1 chain [cytoplasm]. phosphatidylethanolamine (1-18:1, 2-18:1) [endoplasmic reticulum membrane] SLIME rxn, no gene assigned. pseudo-reaction part of the SLIMEr formalism (PR #112); units in mg/gDWh
- triglyceride (1-16:0, 2-16:1, 3-16:0) [endoplasmic reticulum membrane] → 0.80532 triglyceride backbone [endoplasmic reticulum membrane] + 0.512858 C16:0 chain [cytoplasm] + 0.254413 C16:1 chain [cytoplasm]. triglyceride (1-16:0, 2-16:1, 3-16:0) [endoplasmic reticulum membrane] SLIME rxn, no gene assigned. pseudo-reaction part of the SLIMEr formalism (PR #112); units in mg/gDWh
- triglyceride (1-16:0, 2-18:1, 3-16:0) [endoplasmic reticulum membrane] → 0.833373 triglyceride backbone [endoplasmic reticulum membrane] + 0.512858 C16:0 chain [cytoplasm] + 0.282467 C18:1 chain [cytoplasm]. triglyceride (1-16:0, 2-18:1, 3-16:0) [endoplasmic reticulum membrane] SLIME rxn, no gene assigned. pseudo-reaction part of the SLIMEr formalism (PR #112); units in mg/gDWh
- triglyceride (1-16:1, 2-16:1, 3-16:0) [endoplasmic reticulum membrane] → 0.803304 triglyceride backbone [endoplasmic reticulum membrane] + 0.256429 C16:0 chain [cytoplasm] + 0.508826 C16:1 chain [cytoplasm]. triglyceride (1-16:1, 2-16:1, 3-16:0) [endoplasmic reticulum membrane] SLIME rxn, no gene assigned. pseudo-reaction part of the SLIMEr formalism (PR #112); units in mg/gDWh
- triglyceride (1-16:1, 2-18:1, 3-16:0) [endoplasmic reticulum membrane] → 0.831358 triglyceride backbone [endoplasmic reticulum membrane] + 0.256429 C16:0 chain [cytoplasm] + 0.254413 C16:1 chain [cytoplasm] + 0.282467 C18:1 chain [cytoplasm]. triglyceride (1-16:1, 2-18:1, 3-16:0) [endoplasmic reticulum membrane] SLIME rxn, no gene assigned. pseudo-reaction part of the SLIMEr formalism (PR #112); units in mg/gDWh
- triglyceride (1-18:0, 2-16:1, 3-16:0) [endoplasmic reticulum membrane] → 0.833373 triglyceride backbone [endoplasmic reticulum membrane] + 0.256429 C16:0 chain [cytoplasm] + 0.254413 C16:1 chain [cytoplasm] + 0.284483 C18:0 chain [cytoplasm]. triglyceride (1-18:0, 2-16:1, 3-16:0) [endoplasmic reticulum membrane] SLIME rxn, no gene assigned. pseudo-reaction part of the SLIMEr formalism (PR #112); units in mg/gDWh
- triglyceride (1-18:0, 2-18:1, 3-16:0) [endoplasmic reticulum membrane] → 0.861427 triglyceride backbone [endoplasmic reticulum membrane] + 0.256429 C16:0 chain [cytoplasm] + 0.284483 C18:0 chain [cytoplasm] + 0.282467 C18:1 chain [cytoplasm]. triglyceride (1-18:0, 2-18:1, 3-16:0) [endoplasmic reticulum membrane] SLIME rxn, no gene assigned. pseudo-reaction part of the SLIMEr formalism (PR #112); units in mg/gDWh
- triglyceride (1-18:1, 2-16:1, 3-16:0) [endoplasmic reticulum membrane] → 0.831358 triglyceride backbone [endoplasmic reticulum membrane] + 0.256429 C16:0 chain [cytoplasm] + 0.254413 C16:1 chain [cytoplasm] + 0.282467 C18:1 chain [cytoplasm]. triglyceride (1-18:1, 2-16:1, 3-16:0) [endoplasmic reticulum membrane] SLIME rxn, no gene assigned. pseudo-reaction part of the SLIMEr formalism (PR #112); units in mg/gDWh
- triglyceride (1-18:1, 2-18:1, 3-16:0) [endoplasmic reticulum membrane] → 0.859411 triglyceride backbone [endoplasmic reticulum membrane] + 0.256429 C16:0 chain [cytoplasm] + 0.564934 C18:1 chain [cytoplasm]. triglyceride (1-18:1, 2-18:1, 3-16:0) [endoplasmic reticulum membrane] SLIME rxn, no gene assigned. pseudo-reaction part of the SLIMEr formalism (PR #112); units in mg/gDWh
- triglyceride (1-16:0, 2-16:1, 3-16:1) [endoplasmic reticulum membrane] → 0.803304 triglyceride backbone [endoplasmic reticulum membrane] + 0.256429 C16:0 chain [cytoplasm] + 0.508826 C16:1 chain [cytoplasm]. triglyceride (1-16:0, 2-16:1, 3-16:1) [endoplasmic reticulum membrane] SLIME rxn, no gene assigned. pseudo-reaction part of the SLIMEr formalism (PR #112); units in mg/gDWh
- triglyceride (1-16:0, 2-18:1, 3-16:1) [endoplasmic reticulum membrane] → 0.831358 triglyceride backbone [endoplasmic reticulum membrane] + 0.256429 C16:0 chain [cytoplasm] + 0.254413 C16:1 chain [cytoplasm] + 0.282467 C18:1 chain [cytoplasm]. triglyceride (1-16:0, 2-18:1, 3-16:1) [endoplasmic reticulum membrane] SLIME rxn, no gene assigned. pseudo-reaction part of the SLIMEr formalism (PR #112); units in mg/gDWh
- triglyceride (1-16:1, 2-16:1, 3-16:1) [endoplasmic reticulum membrane] → 0.801288 triglyceride backbone [endoplasmic reticulum membrane] + 0.763239 C16:1 chain [cytoplasm]. triglyceride (1-16:1, 2-16:1, 3-16:1) [endoplasmic reticulum membrane] SLIME rxn, no gene assigned. pseudo-reaction part of the SLIMEr formalism (PR #112); units in mg/gDWh
- triglyceride (1-16:1, 2-18:1, 3-16:1) [endoplasmic reticulum membrane] → 0.829342 triglyceride backbone [endoplasmic reticulum membrane] + 0.508826 C16:1 chain [cytoplasm] + 0.282467 C18:1 chain [cytoplasm]. triglyceride (1-16:1, 2-18:1, 3-16:1) [endoplasmic reticulum membrane] SLIME rxn, no gene assigned. pseudo-reaction part of the SLIMEr formalism (PR #112); units in mg/gDWh
- triglyceride (1-18:0, 2-16:1, 3-16:1) [endoplasmic reticulum membrane] → 0.831358 triglyceride backbone [endoplasmic reticulum membrane] + 0.508826 C16:1 chain [cytoplasm] + 0.284483 C18:0 chain [cytoplasm]. triglyceride (1-18:0, 2-16:1, 3-16:1) [endoplasmic reticulum membrane] SLIME rxn, no gene assigned. pseudo-reaction part of the SLIMEr formalism (PR #112); units in mg/gDWh
- triglyceride (1-18:0, 2-18:1, 3-16:1) [endoplasmic reticulum membrane] → 0.859411 triglyceride backbone [endoplasmic reticulum membrane] + 0.254413 C16:1 chain [cytoplasm] + 0.284483 C18:0 chain [cytoplasm] + 0.282467 C18:1 chain [cytoplasm]. triglyceride (1-18:0, 2-18:1, 3-16:1) [endoplasmic reticulum membrane] SLIME rxn, no gene assigned. pseudo-reaction part of the SLIMEr formalism (PR #112); units in mg/gDWh
- triglyceride (1-18:1, 2-16:1, 3-16:1) [endoplasmic reticulum membrane] → 0.829342 triglyceride backbone [endoplasmic reticulum membrane] + 0.508826 C16:1 chain [cytoplasm] + 0.282467 C18:1 chain [cytoplasm]. triglyceride (1-18:1, 2-16:1, 3-16:1) [endoplasmic reticulum membrane] SLIME rxn, no gene assigned. pseudo-reaction part of the SLIMEr formalism (PR #112); units in mg/gDWh
- triglyceride (1-18:1, 2-18:1, 3-16:1) [endoplasmic reticulum membrane] → 0.857395 triglyceride backbone [endoplasmic reticulum membrane] + 0.254413 C16:1 chain [cytoplasm] + 0.564934 C18:1 chain [cytoplasm]. triglyceride (1-18:1, 2-18:1, 3-16:1) [endoplasmic reticulum membrane] SLIME rxn, no gene assigned. pseudo-reaction part of the SLIMEr formalism (PR #112); units in mg/gDWh
- triglyceride (1-16:0, 2-16:1, 3-18:0) [endoplasmic reticulum membrane] → 0.833373 triglyceride backbone [endoplasmic reticulum membrane] + 0.256429 C16:0 chain [cytoplasm] + 0.254413 C16:1 chain [cytoplasm] + 0.284483 C18:0 chain [cytoplasm]. triglyceride (1-16:0, 2-16:1, 3-18:0) [endoplasmic reticulum membrane] SLIME rxn, no gene assigned. pseudo-reaction part of the SLIMEr formalism (PR #112); units in mg/gDWh
- triglyceride (1-16:0, 2-18:1, 3-18:0) [endoplasmic reticulum membrane] → 0.861427 triglyceride backbone [endoplasmic reticulum membrane] + 0.256429 C16:0 chain [cytoplasm] + 0.284483 C18:0 chain [cytoplasm] + 0.282467 C18:1 chain [cytoplasm]. triglyceride (1-16:0, 2-18:1, 3-18:0) [endoplasmic reticulum membrane] SLIME rxn, no gene assigned. pseudo-reaction part of the SLIMEr formalism (PR #112); units in mg/gDWh
- triglyceride (1-16:1, 2-16:1, 3-18:0) [endoplasmic reticulum membrane] → 0.831358 triglyceride backbone [endoplasmic reticulum membrane] + 0.508826 C16:1 chain [cytoplasm] + 0.284483 C18:0 chain [cytoplasm]. triglyceride (1-16:1, 2-16:1, 3-18:0) [endoplasmic reticulum membrane] SLIME rxn, no gene assigned. pseudo-reaction part of the SLIMEr formalism (PR #112); units in mg/gDWh
- triglyceride (1-16:1, 2-18:1, 3-18:0) [endoplasmic reticulum membrane] → 0.859411 triglyceride backbone [endoplasmic reticulum membrane] + 0.254413 C16:1 chain [cytoplasm] + 0.284483 C18:0 chain [cytoplasm] + 0.282467 C18:1 chain [cytoplasm]. triglyceride (1-16:1, 2-18:1, 3-18:0) [endoplasmic reticulum membrane] SLIME rxn, no gene assigned. pseudo-reaction part of the SLIMEr formalism (PR #112); units in mg/gDWh
- triglyceride (1-18:0, 2-16:1, 3-18:0) [endoplasmic reticulum membrane] → 0.861427 triglyceride backbone [endoplasmic reticulum membrane] + 0.254413 C16:1 chain [cytoplasm] + 0.568965 C18:0 chain [cytoplasm]. triglyceride (1-18:0, 2-16:1, 3-18:0) [endoplasmic reticulum membrane] SLIME rxn, no gene assigned. pseudo-reaction part of the SLIMEr formalism (PR #112); units in mg/gDWh
- triglyceride (1-18:0, 2-18:1, 3-18:0) [endoplasmic reticulum membrane] → 0.889481 triglyceride backbone [endoplasmic reticulum membrane] + 0.568965 C18:0 chain [cytoplasm] + 0.282467 C18:1 chain [cytoplasm]. triglyceride (1-18:0, 2-18:1, 3-18:0) [endoplasmic reticulum membrane] SLIME rxn, no gene assigned. pseudo-reaction part of the SLIMEr formalism (PR #112); units in mg/gDWh
- triglyceride (1-18:1, 2-16:1, 3-18:0) [endoplasmic reticulum membrane] → 0.859411 triglyceride backbone [endoplasmic reticulum membrane] + 0.254413 C16:1 chain [cytoplasm] + 0.284483 C18:0 chain [cytoplasm] + 0.282467 C18:1 chain [cytoplasm]. triglyceride (1-18:1, 2-16:1, 3-18:0) [endoplasmic reticulum membrane] SLIME rxn, no gene assigned. pseudo-reaction part of the SLIMEr formalism (PR #112); units in mg/gDWh
- triglyceride (1-18:1, 2-18:1, 3-18:0) [endoplasmic reticulum membrane] → 0.887465 triglyceride backbone [endoplasmic reticulum membrane] + 0.284483 C18:0 chain [cytoplasm] + 0.564934 C18:1 chain [cytoplasm]. triglyceride (1-18:1, 2-18:1, 3-18:0) [endoplasmic reticulum membrane] SLIME rxn, no gene assigned. pseudo-reaction part of the SLIMEr formalism (PR #112); units in mg/gDWh
- triglyceride (1-16:0, 2-16:1, 3-18:1) [endoplasmic reticulum membrane] → 0.831358 triglyceride backbone [endoplasmic reticulum membrane] + 0.256429 C16:0 chain [cytoplasm] + 0.254413 C16:1 chain [cytoplasm] + 0.282467 C18:1 chain [cytoplasm]. triglyceride (1-16:0, 2-16:1, 3-18:1) [endoplasmic reticulum membrane] SLIME rxn, no gene assigned. pseudo-reaction part of the SLIMEr formalism (PR #112); units in mg/gDWh